Ecoli_iJR904.glc.l3.old (SystemsBioinformatics/cbmpy): Putative Transporters
Organism: Escherichia coli str. K-12 substr. MG1655
20 reactions and 20 genes.

1. Glycine betaine transport via proton symport, reversible (GLYBt2r)
   Glycine betaine [extraorganism] + H+ [extraorganism] <-> Glycine betaine [cytosol] + H+ [cytosol]
   Genes: yeaV

2. allantoin transport in via proton symport (ALLTNt2r)
   Allantoin [extraorganism] + H+ [extraorganism] <-> Allantoin [cytosol] + H+ [cytosol]
   Genes: allW

3. Butyrate transport via proton symport, reversible (BUTt2r)
   Butyrate (n-C4:0) [extraorganism] + H+ [extraorganism] <-> Butyrate (n-C4:0) [cytosol] + H+ [cytosol]
   Genes: atoE

4. guanine transport in via proton symport (GUAt2)
   Guanine [extraorganism] + H+ [extraorganism] -> Guanine [cytosol] + H+ [cytosol]
   Genes: xanP

5. _4-aminobutyrate/glutamate antiport (GLUABUTt7)
   4-Aminobutanoate [cytosol] + L-Glutamate [extraorganism] <-> 4-Aminobutanoate [extraorganism] + L-Glutamate [cytosol]
   Genes: gadC

6. uracil transport in via proton symport, reversible (URAt2r)
   H+ [extraorganism] + Uracil [extraorganism] <-> H+ [cytosol] + Uracil [cytosol]
   Genes: rutG

7. D-galactarte transport via proton symport, reversible (GALCTt2r)
   D-Galactarate [extraorganism] + H+ [extraorganism] <-> D-Galactarate [cytosol] + H+ [cytosol]
   Genes: garP

8. D-glucarate transport via proton symport, reversible (GLCRt2r)
   D-Glucarate [extraorganism] + H+ [extraorganism] <-> D-Glucarate [cytosol] + H+ [cytosol]
   Genes: (garP) or (gudP)

9. L-alanine reversible transport via proton symport (ALAt2r)
   L-Alanine [extraorganism] + H+ [extraorganism] <-> L-Alanine [cytosol] + H+ [cytosol]
   Genes: (yaaJ) or (cycA)

10. Cyanate transport via proton symport (CYNTt2)
   Cyanate [extraorganism] + H+ [extraorganism] -> Cyanate [cytosol] + H+ [cytosol]
   Genes: cynX

11. xanthine transport in via proton symport (XANt2)
   H+ [extraorganism] + Xanthine [extraorganism] -> H+ [cytosol] + Xanthine [cytosol]
   Genes: xanP

12. _3-phenylpropionate transport via proton symport, reversible (PPPNt2r)
   H+ [extraorganism] + Phenylpropanoate [extraorganism] <-> H+ [cytosol] + Phenylpropanoate [cytosol]
   Genes: hcaT

13. arginine/ornithine antiporter (ARGORNt7)
   L-Arginine [extraorganism] + Ornithine [cytosol] <-> L-Arginine [cytosol] + Ornithine [extraorganism]
   Genes: ydgI

14. acetoacetate transport via proton symport (ACACt2)
   Acetoacetate [extraorganism] + H+ [extraorganism] <-> Acetoacetate [cytosol] + H+ [cytosol]
   Genes: atoE

15. _3-hydroxycinnamic acid transport via proton symport, reversible (HCINNMt2r)
   3-hydroxycinnamic acid [extraorganism] + H+ [extraorganism] <-> 3-hydroxycinnamic acid [cytosol] + H+ [cytosol]
   Genes: mhpT

16. Glycine betaine transport via ABC system (GLYBabc)
   ATP [cytosol] + Glycine betaine [extraorganism] + H2O [cytosol] -> ADP [cytosol] + Glycine betaine [cytosol] + H+ [cytosol] + Phosphate [cytosol]
   Genes: (yehY) and (yehW) and (osmF) and (yehX)

17. _3-(3-hydroxyphenyl)propionate transport via proton symport, reversible (HPPPNt2r)
   3-(3-hydroxy-phenyl)propionate [extraorganism] + H+ [extraorganism] <-> 3-(3-hydroxy-phenyl)propionate [cytosol] + H+ [cytosol]
   Genes: mhpT

18. choline transport via ABC system (CHLabc)
   ATP [cytosol] + Choline [extraorganism] + H2O [cytosol] -> ADP [cytosol] + Choline [cytosol] + H+ [cytosol] + Phosphate [cytosol]
   Genes: (yehW) and (yehY) and (osmF) and (yehX)

19. Succinate transport via ABC system (SUCCabc)
   ATP [cytosol] + H2O [cytosol] + Succinate [extraorganism] -> ADP [cytosol] + H+ [cytosol] + Phosphate [cytosol] + Succinate [cytosol]
   Genes: yiaO

20. Tartrate/succinate antiporter (TARTRt7)
   Succinate [cytosol] + L-tartrate [extraorganism] <-> Succinate [extraorganism] + L-tartrate [cytosol]
   Genes: ttdT

Genes: yeaV, allW, atoE, xanP, yiaO, gadC, rutG, garP, gudP, yaaJ, cycA, cynX, hcaT, ydgI, mhpT, yehY, yehW, osmF, yehX, ttdT